One subsystem of EMBL GEMs Arcobacter butzleri RM4018, a genome-scale metabolic model of Arcobacter butzleri RM4018: 6 reactions and 2 genes.
The model file names no subsystems; reactions are grouped by the subsystem or pathway that their identifiers have in BiGG, VMH, KEGG or MetaCyc, so a group may be only a fragment of its pathway.

1. Quinon:iron(III) oxidoreductase
   2 Fe3+ [extracellular space] + Ubiquinol [cytosol] → 2 Fe2+ [extracellular space] + 2 H+ [extracellular space] + Ubiquinone [cytosol]

2. NAD:FAD oxidoreductase
   FADH2 + 2 NAD+ + Ferredoxin (reduced form 4:2) ⇌ FAD + 2 NADH + Ferredoxin (oxidized form 4:2)  (cytosol)

3. NADH dehydrogenase
   3 H+ [cytosol] + NADH [cytosol] + Ubiquinone [cytosol] → NAD+ [cytosol] + 2 H+ [extracellular space] + Ubiquinol [cytosol]
   Genes: nuoF [WP_012012151_1]

4. Cytochrome-c oxidase (2 protons translocated) periplasm, EC 1.9.3.1
   4 H+ [cytosol] + 0.5 O2 [cytosol] + 2 Ferrocytochrome C [cytosol] → H2O [cytosol] + 2 H+ [periplasm] + 2 Ferricytochrome c [cytosol]

5. Cytochrome b Cytochrome c electron transfer
   Ferrocytochrome c C42H53FeN8O6S2 + Ferricytochrome c ⇌ Ferricytochrome b + Ferrocytochrome C  (cytosol)
   Genes: ABU_RS04435 [WP_012012613_1]

6. Cytochrome b Menaquinone oxidoreductase
   Menaquinol 8 [cytosol] + 2 Ferricytochrome b [cytosol] → Menaquinone 8 [cytosol] + 2 H+ [periplasm] + 2 Ferrocytochrome c C42H53FeN8O6S2 [cytosol]

Genes: ABU_RS04435, nuoF

Subsystem: Energy Metabolism